1196159.3 (emmamglass/PATHGENN): Pentose phosphate pathway
Organism: Listeria monocytogenes serotype 4b str. 81-0558
19 reactions and 44 genes.
The model file names no subsystems; reactions are grouped by the subsystem or pathway that their identifiers have in BiGG, VMH, KEGG or MetaCyc, so a group may be only a fragment of its pathway.
The model names genes by KEGG entries, such as lmf:LMOf2365_2723. These are probably homologs, not this organism's own genes.

1. ATP:(R)-glycerate 2-phosphotransferase, EC 2.7.1.-, 2.7.1.165, 2.7.1.31
   Glycerate + ATP <-> 2-Phospho-D-glycerate + ADP + H+  (cytosol)
   Genes: lmf:LMOf2365_2723 or caer:CSV91_07250 or lmf:LMOf2365_2823

2. D-Arabino-Hex-3-Ulose-6-Phosphate Isomerase, EC 5.3.1.27
   D-arabino-6-Phospho-hex-3-ulose <-> 6-O-phosphonato-beta-D-fructofuranose  (cytosol)
   Genes: jeo:JMA_08730 or ciu:G4D55_20120

3. D-Fructose 6-phosphate:D-glyceraldehyde-3-phosphate glycolaldehyde transferase, EC 2.2.1.1
   D-Xylulose5-phosphate + D-Erythrose4-phosphate <-> Glyceraldehyde3-phosphate + 6-O-phosphonato-beta-D-fructofuranose  (cytosol)
   Genes: lmf:LMOf2365_1054 or lmf:LMOf2365_2640 or apv:Apar_0129 or lmf:LMOf2365_0362 or lmf:LMOf2365_1323 or lmf:LMOf2365_1053

4. 2-Dehydro-3-Deoxy-D-Gluconate-6-Phosphate D-Glyceraldehyde-3-Phosphate-Lyase, EC 4.1.2.-, 4.1.2.14
   2-Keto-3-deoxy-6-phosphogluconate <-> Pyruvate + Glyceraldehyde3-phosphate  (cytosol)
   Genes: lsg:lse_2550

5. Transketolase, EC 2.2.1.1
   D-Xylulose5-phosphate + alpha-D-Ribose 5-phosphate <-> Sedoheptulose7-phosphate + Glyceraldehyde3-phosphate  (cytosol)
   Genes: lmf:LMOf2365_1054 or lmf:LMOf2365_2640 or apv:Apar_0129 or lmf:LMOf2365_0362 or lmf:LMOf2365_1323 or lmf:LMOf2365_1053

6. 2-Deoxy-D-Ribose-5-Phosphate Acetaldehyde-Lyase (D-Glyceraldehyde-3-Phosphate-Forming), EC 4.1.2.4
   deoxyribose-5-phosphate <-> Acetaldehyde + Glyceraldehyde3-phosphate  (cytosol)
   Genes: lmf:LMOf2365_2018

7. Transaldolase, EC 2.2.1.2
   Glyceraldehyde3-phosphate + Sedoheptulose7-phosphate <-> D-fructose-6-phosphate + D-Erythrose4-phosphate  (cytosol)
   Genes: carn:FPV25_01390 or lmo:lmo0343 or lmf:LMOf2365_2730 or vpi:BW732_05545

8. ATP:2-dehydro-3-deoxy-D-gluconate 6-phosphotransferase, EC 2.7.1.45
   2-keto-3-deoxygluconate + ATP <-> 2-Dehydro-3-deoxy-D-galactonate 6-phosphate + ADP + H+  (cytosol)
   Genes: sulz:C1J03_17390

9. Ribokinase, EC 2.7.1.15
   D-Ribose + ATP <-> ADP + H+ + ribose-5-phosphate  (cytosol)
   Genes: pvl:AOB99_08105 or mbj:KQ51_01759 or sera:Ser39006_001455

10. 5-phosphoribose isomerase, EC 5.3.1.6
   ribose-5-phosphate <-> D-Ribulose5-phosphate  (cytosol)
   Genes: lmf:LMOf2365_0527 or twi:Thewi_0157 or lmf:LMOf2365_2654 or lmf:LMOf2365_0996 or lmt:LMRG_02207 or lmf:LMOf2365_0365

11. Erythrose-4-Phosphate Epimerase, EC 5.1.3.1
   D-Ribulose5-phosphate <-> D-Xylulose5-phosphate  (cytosol)
   Genes: lmf:LMOf2365_2639 or lmf:LMOf2365_1846 or lmf:LMOf2365_0528 or lmf:LMOf2365_2641 or lmf:LMOf2365_0534 or cml:BN424_1535

12. Phosphogluconate Dehydrogenase (Decarboxylating), EC 1.1.1.351, 1.1.1.44
   6-Phospho-D-gluconate + NADP <-> NADPH + CO2 + D-Ribulose5-phosphate  (cytosol)
   Genes: snu:SPNA45_01674 or mkr:MKOR_00050 or lmoq:LM6179_2120

13. 5-phosphoribose pyrophosphorylase, EC 2.7.6.1
   ATP + ribose-5-phosphate <-> AMP + H+ + PRPP  (cytosol)
   Genes: lmo:lmo0199 or lmt:LMRG_00190

14. Phosphoglucomutase, EC 5.4.2.2, 5.4.2.7
   Ribose 1-phosphate <-> alpha-D-Ribose 5-phosphate  (cytosol)
   Genes: lmf:LMOf2365_1984 or lmf:LMOf2365_2448 or salx:SALLE_v1c03860

15. 2-Deoxy-D-ribose 1-phosphate 1,5-phosphomutase, EC 5.4.2.7
   deoxyribose-1-phosphate <-> deoxyribose-5-phosphate  (cytosol)
   Genes: lmf:LMOf2365_1984

16. Deoxyribokinase, EC 2.7.1.15
   ADP + H+ + deoxyribose-5-phosphate <-> Thyminose + ATP  (cytosol)
   Genes: pvl:AOB99_08105 or mbj:KQ51_01759 or sera:Ser39006_001455

17. Gluconokinase, EC 2.7.1.12
   GLCN + ATP <-> ADP + H+ + 6-Phospho-D-gluconate  (cytosol)
   Genes: lmf:LMOf2365_2692

18. 6-Phosphogluconolactonase, EC 3.1.1.31
   6-phospho-D-glucono-1-5-lactone + H2O <-> H+ + 6-Phospho-D-gluconate  (cytosol)
   Genes: lmf:LMOf2365_0587

19. 6-phosphoglucose dehydrogenase, EC 1.1.1.49
   NADP + beta-D-Glucose 6-phosphate <-> NADPH + H+ + 6-phospho-D-glucono-1-5-lactone  (cytosol)
   Genes: lmf:LMOf2365_2002